Cardiolipin Biosynthesis CL(22:5(7Z,10Z,13Z,16Z,19Z)/22:5(7Z,10Z,13Z,16Z,19Z)/16:0/14:0) (SMP0255356)

Organism: Homo sapiens
Category: Metabolite Pathway / Metabolic

Summary:
Cardiolipin (CL) is an important component of the inner mitochondrial membrane where it constitutes about 20% of the total lipid composition. It is essential for the optimal function of numerous enzymes that are involved in mitochondrial energy metabolism (Wikipedia). Cardiolipin biosynthesis occurs mainly in the mitochondria, but there also exists an alternative synthesis route for CDP-diacylglycerol that takes place in the endoplasmic reticulum. This second route may supplement this pathway. All membrane-localized enzymes are coloured dark green in the image. First, dihydroxyacetone phosphate (or glycerone phosphate) from glycolysis is used by the cytosolic enzyme glycerol-3-phosphate dehydrogenase [NAD(+)] to synthesize sn-glycerol 3-phosphate. Second, the mitochondrial outer membrane enzyme glycerol-3-phosphate acyltransferase esterifies an acyl-group to the sn-1 position of sn-glycerol 3-phosphate to form 1-acyl-sn-glycerol 3-phosphate (lysophosphatidic acid or LPA). Third, the enzyme 1-acyl-sn-glycerol-3-phosphate acyltransferase converts LPA into phosphatidic acid (PA or 1,2-diacyl-sn-glycerol 3-phosphate) by esterifying an acyl-group to the sn-2 position of the glycerol backbone. PA is then transferred to the inner mitochondrial membrane to continue cardiolipin synthesis. Fourth, magnesium-dependent phosphatidate cytidylyltransferase catalyzes the conversion of PA into CDP-diacylglycerol. Fifth, CDP-diacylglycerol--glycerol-3-phosphate 3-phosphatidyltransferase synthesizes phosphatidylglycerophosphate (PGP). Sixth, phosphatidylglycerophosphatase and protein-tyrosine phosphatase dephosphorylates PGP to form phosphatidylglycerol (PG). Last, cardiolipin synthase catalyzes the synthesis of cardiolipin by transferring a phosphatidyl group from a second CDP-diacylglycerol to PG. It requires a divalent metal cation cofactor.

References:
PMID 16678169, PMID 21173190, PMID 22409430, PMID 18238778, PMID 24549054, PMID 7772607, PMID 14702039, PMID 17974005